Organism: Homo sapiens

Pathways:
Cardiolipin Biosynthesis CL(a-13:0/i-22:0/18:2(9Z,11Z)/i-12:0) (SMP48484); Cardiolipin Biosynthesis CL(a-13:0/i-22:0/18:2(9Z,11Z)/i-13:0) (SMP48485); Cardiolipin Biosynthesis CL(a-13:0/i-22:0/18:2(9Z,11Z)/i-14:0) (SMP48486); Cardiolipin Biosynthesis CL(a-13:0/i-22:0/18:2(9Z,11Z)/i-15:0) (SMP48487); Cardiolipin Biosynthesis CL(a-13:0/i-22:0/18:2(9Z,11Z)/i-16:0) (SMP48488); Cardiolipin Biosynthesis CL(a-13:0/i-22:0/18:2(9Z,11Z)/i-17:0) (SMP48489); Cardiolipin Biosynthesis CL(a-13:0/i-22:0/18:2(9Z,11Z)/i-18:0) (SMP48490); Cardiolipin Biosynthesis CL(a-13:0/i-22:0/18:2(9Z,11Z)/i-19:0) (SMP48491); Cardiolipin Biosynthesis CL(a-13:0/i-22:0/18:2(9Z,11Z)/i-20:0) (SMP48492); Cardiolipin Biosynthesis CL(a-13:0/i-22:0/18:2(9Z,11Z)/i-21:0) (SMP48493); Cardiolipin Biosynthesis CL(a-13:0/i-22:0/18:2(9Z,11Z)/i-22:0) (SMP48494); Cardiolipin Biosynthesis CL(a-13:0/i-22:0/18:2(9Z,11Z)/i-24:0) (SMP48495); Cardiolipin Biosynthesis CL(a-13:0/i-22:0/a-13:0/18:2(9Z,11Z)) (SMP48496); Cardiolipin Biosynthesis CL(a-13:0/i-22:0/a-13:0/a-13:0) (SMP48497); Cardiolipin Biosynthesis CL(a-13:0/i-22:0/a-13:0/a-15:0) (SMP48498); Cardiolipin Biosynthesis CL(a-13:0/i-22:0/a-13:0/a-17:0) (SMP48499); Cardiolipin Biosynthesis CL(a-13:0/i-22:0/a-13:0/a-21:0) (SMP48500); Cardiolipin Biosynthesis CL(a-13:0/i-22:0/a-13:0/a-25:0) (SMP48501); Cardiolipin Biosynthesis CL(a-13:0/i-22:0/a-13:0/i-12:0) (SMP48502); Cardiolipin Biosynthesis CL(a-13:0/i-22:0/a-13:0/i-13:0) (SMP48503); Cardiolipin Biosynthesis CL(a-13:0/i-22:0/a-13:0/i-14:0) (SMP48504); Cardiolipin Biosynthesis CL(a-13:0/i-22:0/a-13:0/i-15:0) (SMP48505); Cardiolipin Biosynthesis CL(a-13:0/i-22:0/a-13:0/i-16:0) (SMP48506); Cardiolipin Biosynthesis CL(a-13:0/i-22:0/a-13:0/i-17:0) (SMP48507); Cardiolipin Biosynthesis CL(a-13:0/i-22:0/a-13:0/i-18:0) (SMP48508); Cardiolipin Biosynthesis CL(a-13:0/i-22:0/a-13:0/i-19:0) (SMP48509); Cardiolipin Biosynthesis CL(a-13:0/i-22:0/a-13:0/i-20:0) (SMP48510); Cardiolipin Biosynthesis CL(a-13:0/i-22:0/a-13:0/i-21:0) (SMP48511); Cardiolipin Biosynthesis CL(a-13:0/i-22:0/a-13:0/i-22:0) (SMP48512); Cardiolipin Biosynthesis CL(a-13:0/i-22:0/a-13:0/i-24:0) (SMP48513); Cardiolipin Biosynthesis CL(a-13:0/i-22:0/a-15:0/18:2(9Z,11Z)) (SMP48514); Cardiolipin Biosynthesis CL(a-13:0/i-22:0/a-15:0/a-13:0) (SMP48515); Cardiolipin Biosynthesis CL(a-13:0/i-22:0/a-15:0/a-15:0) (SMP48516); Cardiolipin Biosynthesis CL(a-13:0/i-22:0/a-15:0/a-17:0) (SMP48517); Cardiolipin Biosynthesis CL(a-13:0/i-22:0/a-15:0/a-21:0) (SMP48518); Cardiolipin Biosynthesis CL(a-13:0/i-22:0/a-15:0/a-25:0) (SMP48519); Cardiolipin Biosynthesis CL(a-13:0/i-22:0/a-15:0/i-12:0) (SMP48520); Cardiolipin Biosynthesis CL(a-13:0/i-22:0/a-15:0/i-14:0) (SMP48521); Cardiolipin Biosynthesis CL(a-13:0/i-22:0/a-15:0/i-15:0) (SMP48522); Cardiolipin Biosynthesis CL(a-13:0/i-22:0/a-15:0/i-16:0) (SMP48523); Cardiolipin Biosynthesis CL(a-13:0/i-22:0/a-15:0/i-17:0) (SMP48524); Cardiolipin Biosynthesis CL(a-13:0/i-22:0/a-15:0/i-18:0) (SMP48525); Cardiolipin Biosynthesis CL(a-13:0/i-22:0/a-15:0/i-19:0) (SMP48526); Cardiolipin Biosynthesis CL(a-13:0/i-22:0/a-15:0/i-20:0) (SMP48527); Cardiolipin Biosynthesis CL(a-13:0/i-22:0/a-15:0/i-21:0) (SMP48528); Cardiolipin Biosynthesis CL(a-13:0/i-22:0/a-15:0/i-22:0) (SMP48529); Cardiolipin Biosynthesis CL(a-13:0/i-22:0/a-15:0/i-24:0) (SMP48530); Cardiolipin Biosynthesis CL(a-13:0/i-22:0/a-17:0/18:2(9Z,11Z)) (SMP48531); Cardiolipin Biosynthesis CL(a-13:0/i-22:0/a-17:0/a-13:0) (SMP48532); Cardiolipin Biosynthesis CL(a-13:0/i-22:0/a-17:0/a-15:0) (SMP48533); Cardiolipin Biosynthesis CL(a-13:0/i-22:0/a-17:0/a-17:0) (SMP48534); Cardiolipin Biosynthesis CL(a-13:0/i-22:0/a-17:0/a-21:0) (SMP48535); Cardiolipin Biosynthesis CL(a-13:0/i-22:0/a-17:0/a-25:0) (SMP48536); Cardiolipin Biosynthesis CL(a-13:0/i-22:0/a-17:0/i-12:0) (SMP48537); Cardiolipin Biosynthesis CL(a-13:0/i-22:0/a-17:0/i-13:0) (SMP48538); Cardiolipin Biosynthesis CL(a-13:0/i-22:0/a-17:0/i-14:0) (SMP48539); Cardiolipin Biosynthesis CL(a-13:0/i-22:0/a-17:0/i-15:0) (SMP48540); Cardiolipin Biosynthesis CL(a-13:0/i-22:0/a-17:0/i-16:0) (SMP48541); Cardiolipin Biosynthesis CL(a-13:0/i-22:0/a-17:0/i-17:0) (SMP48542); Cardiolipin Biosynthesis CL(a-13:0/i-22:0/a-17:0/i-18:0) (SMP48543); Cardiolipin Biosynthesis CL(a-13:0/i-22:0/a-17:0/i-19:0) (SMP48544); Cardiolipin Biosynthesis CL(a-13:0/i-22:0/a-17:0/i-20:0) (SMP48545); Cardiolipin Biosynthesis CL(a-13:0/i-22:0/a-17:0/i-21:0) (SMP48546); Cardiolipin Biosynthesis CL(a-13:0/i-22:0/a-17:0/i-22:0) (SMP48547); Cardiolipin Biosynthesis CL(a-13:0/i-22:0/a-17:0/i-24:0) (SMP48548); Cardiolipin Biosynthesis CL(a-13:0/i-22:0/a-21:0/18:2(9Z,11Z)) (SMP48549); Cardiolipin Biosynthesis CL(a-13:0/i-22:0/a-21:0/a-13:0) (SMP48550); Cardiolipin Biosynthesis CL(a-13:0/i-22:0/a-21:0/a-15:0) (SMP48551); Cardiolipin Biosynthesis CL(a-13:0/i-22:0/a-21:0/a-17:0) (SMP48552); Cardiolipin Biosynthesis CL(a-13:0/i-22:0/a-21:0/a-21:0) (SMP48553); Cardiolipin Biosynthesis CL(a-13:0/i-22:0/a-21:0/a-25:0) (SMP48554); Cardiolipin Biosynthesis CL(a-13:0/i-22:0/a-21:0/i-12:0) (SMP48555); Cardiolipin Biosynthesis CL(a-13:0/i-22:0/a-21:0/i-13:0) (SMP48556); Cardiolipin Biosynthesis CL(a-13:0/i-22:0/a-21:0/i-14:0) (SMP48557); Cardiolipin Biosynthesis CL(a-13:0/i-22:0/a-21:0/i-15:0) (SMP48558); Cardiolipin Biosynthesis CL(a-13:0/i-22:0/a-21:0/i-16:0) (SMP48559); Cardiolipin Biosynthesis CL(a-13:0/i-22:0/a-21:0/i-17:0) (SMP48560); Cardiolipin Biosynthesis CL(a-13:0/i-22:0/a-21:0/i-18:0) (SMP48561); Cardiolipin Biosynthesis CL(a-13:0/i-22:0/a-21:0/i-19:0) (SMP48562); Cardiolipin Biosynthesis CL(a-13:0/i-22:0/a-21:0/i-20:0) (SMP48563); Cardiolipin Biosynthesis CL(a-13:0/i-22:0/a-21:0/i-21:0) (SMP48564); Cardiolipin Biosynthesis CL(a-13:0/i-22:0/a-21:0/i-22:0) (SMP48565); Cardiolipin Biosynthesis CL(a-13:0/i-22:0/a-21:0/i-24:0) (SMP48566); Cardiolipin Biosynthesis CL(a-13:0/i-22:0/a-25:0/18:2(9Z,11Z)) (SMP48567); Cardiolipin Biosynthesis CL(a-13:0/i-22:0/a-25:0/a-13:0) (SMP48568); Cardiolipin Biosynthesis CL(a-13:0/i-22:0/a-25:0/a-15:0) (SMP48569); Cardiolipin Biosynthesis CL(a-13:0/i-22:0/a-25:0/a-17:0) (SMP48570); Cardiolipin Biosynthesis CL(a-13:0/i-22:0/a-25:0/a-21:0) (SMP48571); Cardiolipin Biosynthesis CL(a-13:0/i-22:0/a-25:0/a-25:0) (SMP48572); Cardiolipin Biosynthesis CL(a-13:0/i-22:0/a-25:0/i-12:0) (SMP48573); Cardiolipin Biosynthesis CL(a-13:0/i-22:0/a-25:0/i-13:0) (SMP48574); Cardiolipin Biosynthesis CL(a-13:0/i-22:0/a-25:0/i-14:0) (SMP48575); Cardiolipin Biosynthesis CL(a-13:0/i-22:0/a-25:0/i-15:0) (SMP48576); Cardiolipin Biosynthesis CL(a-13:0/i-22:0/a-25:0/i-16:0) (SMP48577); Cardiolipin Biosynthesis CL(a-13:0/i-22:0/a-25:0/i-17:0) (SMP48578); Cardiolipin Biosynthesis CL(a-13:0/i-22:0/a-25:0/i-18:0) (SMP48579); Cardiolipin Biosynthesis CL(a-13:0/i-22:0/a-25:0/i-19:0) (SMP48580); Cardiolipin Biosynthesis CL(a-13:0/i-22:0/a-25:0/i-20:0) (SMP48581); Cardiolipin Biosynthesis CL(a-13:0/i-22:0/a-25:0/i-21:0) (SMP48582); Cardiolipin Biosynthesis CL(a-13:0/i-22:0/a-25:0/i-22:0) (SMP48583); Cardiolipin Biosynthesis CL(a-13:0/i-22:0/a-25:0/i-24:0) (SMP48584); Cardiolipin Biosynthesis CL(a-13:0/i-22:0/i-12:0/18:2(9Z,11Z)) (SMP48585); Cardiolipin Biosynthesis CL(a-13:0/i-22:0/i-12:0/a-13:0) (SMP48586); Cardiolipin Biosynthesis CL(a-13:0/i-22:0/i-12:0/a-15:0) (SMP48587); Cardiolipin Biosynthesis CL(a-13:0/i-22:0/i-12:0/a-17:0) (SMP48588); Cardiolipin Biosynthesis CL(a-13:0/i-22:0/i-12:0/a-21:0) (SMP48589); Cardiolipin Biosynthesis CL(a-13:0/i-22:0/i-12:0/a-25:0) (SMP48590); Cardiolipin Biosynthesis CL(a-13:0/i-22:0/i-12:0/i-12:0) (SMP48591); Cardiolipin Biosynthesis CL(a-13:0/i-22:0/i-12:0/i-13:0) (SMP48592); Cardiolipin Biosynthesis CL(a-13:0/i-22:0/i-12:0/i-14:0) (SMP48593); Cardiolipin Biosynthesis CL(a-13:0/i-22:0/i-12:0/i-15:0) (SMP48594); Cardiolipin Biosynthesis CL(a-13:0/i-22:0/i-12:0/i-16:0) (SMP48595); Cardiolipin Biosynthesis CL(a-13:0/i-22:0/i-12:0/i-17:0) (SMP48596); Cardiolipin Biosynthesis CL(a-13:0/i-22:0/i-12:0/i-18:0) (SMP48597); Cardiolipin Biosynthesis CL(a-13:0/i-22:0/i-12:0/i-19:0) (SMP48598); Cardiolipin Biosynthesis CL(a-13:0/i-22:0/i-12:0/i-20:0) (SMP48599); Cardiolipin Biosynthesis CL(a-13:0/i-22:0/i-12:0/i-21:0) (SMP48600); Cardiolipin Biosynthesis CL(a-13:0/i-22:0/i-12:0/i-22:0) (SMP48601); Cardiolipin Biosynthesis CL(a-13:0/i-22:0/i-12:0/i-24:0) (SMP48602); Cardiolipin Biosynthesis CL(a-13:0/i-22:0/i-13:0/18:2(9Z,11Z)) (SMP48603); Cardiolipin Biosynthesis CL(a-13:0/i-22:0/i-13:0/a-13:0) (SMP48604); Cardiolipin Biosynthesis CL(a-13:0/i-22:0/i-13:0/a-15:0) (SMP48605); Cardiolipin Biosynthesis CL(a-13:0/i-22:0/i-13:0/a-17:0) (SMP48606); Cardiolipin Biosynthesis CL(a-13:0/i-22:0/i-13:0/a-21:0) (SMP48607); Cardiolipin Biosynthesis CL(a-13:0/i-22:0/i-13:0/a-25:0) (SMP48608); Cardiolipin Biosynthesis CL(a-13:0/i-22:0/i-13:0/i-12:0) (SMP48609); Cardiolipin Biosynthesis CL(a-13:0/i-22:0/i-13:0/i-13:0) (SMP48610); Cardiolipin Biosynthesis CL(a-13:0/i-22:0/i-13:0/i-14:0) (SMP48611); Cardiolipin Biosynthesis CL(a-13:0/i-22:0/i-13:0/i-15:0) (SMP48612); Cardiolipin Biosynthesis CL(a-13:0/i-22:0/i-13:0/i-16:0) (SMP48613); Cardiolipin Biosynthesis CL(a-13:0/i-22:0/i-13:0/i-17:0) (SMP48614); Cardiolipin Biosynthesis CL(a-13:0/i-22:0/i-13:0/i-18:0) (SMP48615); Cardiolipin Biosynthesis CL(a-13:0/i-22:0/i-13:0/i-19:0) (SMP48616); Cardiolipin Biosynthesis CL(a-13:0/i-22:0/i-13:0/i-20:0) (SMP48617); Cardiolipin Biosynthesis CL(a-13:0/i-22:0/i-13:0/i-21:0) (SMP48618); Cardiolipin Biosynthesis CL(a-13:0/i-22:0/i-13:0/i-22:0) (SMP48619); Cardiolipin Biosynthesis CL(a-13:0/i-22:0/i-13:0/i-24:0) (SMP48620); Cardiolipin Biosynthesis CL(a-13:0/i-22:0/i-14:0/18:2(9Z,11Z)) (SMP48621); Cardiolipin Biosynthesis CL(a-13:0/i-22:0/i-14:0/a-13:0) (SMP48622); Cardiolipin Biosynthesis CL(a-13:0/i-22:0/i-14:0/a-15:0) (SMP48623); Cardiolipin Biosynthesis CL(a-13:0/i-22:0/i-14:0/a-17:0) (SMP48624); Cardiolipin Biosynthesis CL(a-13:0/i-22:0/i-14:0/a-21:0) (SMP48625); Cardiolipin Biosynthesis CL(a-13:0/i-22:0/i-14:0/a-25:0) (SMP48626); Cardiolipin Biosynthesis CL(a-13:0/i-22:0/i-14:0/i-12:0) (SMP48627); Cardiolipin Biosynthesis CL(a-13:0/i-22:0/i-14:0/i-13:0) (SMP48628); Cardiolipin Biosynthesis CL(a-13:0/i-22:0/i-14:0/i-14:0) (SMP48629); Cardiolipin Biosynthesis CL(a-13:0/i-22:0/i-14:0/i-15:0) (SMP48630); Cardiolipin Biosynthesis CL(a-13:0/i-22:0/i-14:0/i-16:0) (SMP48631); Cardiolipin Biosynthesis CL(a-13:0/i-22:0/i-14:0/i-17:0) (SMP48632); Cardiolipin Biosynthesis CL(a-13:0/i-22:0/i-14:0/i-18:0) (SMP48633); Cardiolipin Biosynthesis CL(a-13:0/i-22:0/i-14:0/i-19:0) (SMP48634); Cardiolipin Biosynthesis CL(a-13:0/i-22:0/i-14:0/i-20:0) (SMP48635); Cardiolipin Biosynthesis CL(a-13:0/i-22:0/i-14:0/i-21:0) (SMP48636); Cardiolipin Biosynthesis CL(a-13:0/i-22:0/i-14:0/i-22:0) (SMP48637); Cardiolipin Biosynthesis CL(a-13:0/i-22:0/i-14:0/i-24:0) (SMP48638); Cardiolipin Biosynthesis CL(a-13:0/i-22:0/i-15:0/18:2(9Z,11Z)) (SMP48639); Cardiolipin Biosynthesis CL(a-13:0/i-22:0/i-15:0/a-13:0) (SMP48640); Cardiolipin Biosynthesis CL(a-13:0/i-22:0/i-15:0/a-15:0) (SMP48641); Cardiolipin Biosynthesis CL(a-13:0/i-22:0/i-15:0/a-17:0) (SMP48642); Cardiolipin Biosynthesis CL(a-13:0/i-22:0/i-15:0/a-21:0) (SMP48643); Cardiolipin Biosynthesis CL(a-13:0/i-22:0/i-15:0/a-25:0) (SMP48644); Cardiolipin Biosynthesis CL(a-13:0/i-22:0/i-15:0/i-12:0) (SMP48645); Cardiolipin Biosynthesis CL(a-13:0/i-22:0/i-15:0/i-13:0) (SMP48646); Cardiolipin Biosynthesis CL(a-13:0/i-22:0/i-15:0/i-14:0) (SMP48647); Cardiolipin Biosynthesis CL(a-13:0/i-22:0/i-15:0/i-15:0) (SMP48648); Cardiolipin Biosynthesis CL(a-13:0/i-22:0/i-15:0/i-16:0) (SMP48649); Cardiolipin Biosynthesis CL(a-13:0/i-22:0/i-15:0/i-17:0) (SMP48650); Cardiolipin Biosynthesis CL(a-13:0/i-22:0/i-15:0/i-18:0) (SMP48651); Cardiolipin Biosynthesis CL(a-13:0/i-22:0/i-15:0/i-19:0) (SMP48652); Cardiolipin Biosynthesis CL(a-13:0/i-22:0/i-15:0/i-20:0) (SMP48653); Cardiolipin Biosynthesis CL(a-13:0/i-22:0/i-15:0/i-21:0) (SMP48654); Cardiolipin Biosynthesis CL(a-13:0/i-22:0/i-15:0/i-22:0) (SMP48655); Cardiolipin Biosynthesis CL(a-13:0/i-22:0/i-15:0/i-24:0) (SMP48656); Cardiolipin Biosynthesis CL(a-13:0/i-22:0/i-16:0/18:2(9Z,11Z)) (SMP48657); Cardiolipin Biosynthesis CL(a-13:0/i-22:0/i-16:0/a-13:0) (SMP48658); Cardiolipin Biosynthesis CL(a-13:0/i-22:0/i-16:0/a-15:0) (SMP48659); Cardiolipin Biosynthesis CL(a-13:0/i-22:0/i-16:0/a-17:0) (SMP48660); Cardiolipin Biosynthesis CL(a-13:0/i-22:0/i-16:0/a-21:0) (SMP48661); Cardiolipin Biosynthesis CL(a-13:0/i-22:0/i-16:0/a-25:0) (SMP48662); Cardiolipin Biosynthesis CL(a-13:0/i-22:0/i-16:0/i-12:0) (SMP48663); Cardiolipin Biosynthesis CL(a-13:0/i-22:0/i-16:0/i-13:0) (SMP48664); Cardiolipin Biosynthesis CL(a-13:0/i-22:0/i-16:0/i-14:0) (SMP48665); Cardiolipin Biosynthesis CL(a-13:0/i-22:0/i-16:0/i-15:0) (SMP48666); Cardiolipin Biosynthesis CL(a-13:0/i-22:0/i-16:0/i-16:0) (SMP48667); Cardiolipin Biosynthesis CL(a-13:0/i-22:0/i-16:0/i-17:0) (SMP48668); Cardiolipin Biosynthesis CL(a-13:0/i-22:0/i-16:0/i-18:0) (SMP48669); Cardiolipin Biosynthesis CL(a-13:0/i-22:0/i-16:0/i-19:0) (SMP48670); Cardiolipin Biosynthesis CL(a-13:0/i-22:0/i-16:0/i-20:0) (SMP48671); Cardiolipin Biosynthesis CL(a-13:0/i-22:0/i-16:0/i-21:0) (SMP48672); Cardiolipin Biosynthesis CL(a-13:0/i-22:0/i-16:0/i-22:0) (SMP48673); Cardiolipin Biosynthesis CL(a-13:0/i-22:0/i-16:0/i-24:0) (SMP48674); Cardiolipin Biosynthesis CL(a-13:0/i-22:0/i-17:0/18:2(9Z,11Z)) (SMP48675); Cardiolipin Biosynthesis CL(a-13:0/i-22:0/i-17:0/a-13:0) (SMP48676); Cardiolipin Biosynthesis CL(a-13:0/i-22:0/i-17:0/a-15:0) (SMP48677); Cardiolipin Biosynthesis CL(a-13:0/i-22:0/i-17:0/a-17:0) (SMP48678); Cardiolipin Biosynthesis CL(a-13:0/i-22:0/i-17:0/a-21:0) (SMP48679); Cardiolipin Biosynthesis CL(a-13:0/i-22:0/i-17:0/a-25:0) (SMP48680); Cardiolipin Biosynthesis CL(a-13:0/i-22:0/i-17:0/i-12:0) (SMP48681); Cardiolipin Biosynthesis CL(a-13:0/i-22:0/i-17:0/i-13:0) (SMP48682); Cardiolipin Biosynthesis CL(a-13:0/i-22:0/i-17:0/i-14:0) (SMP48683); Cardiolipin Biosynthesis CL(a-13:0/i-22:0/i-17:0/i-15:0) (SMP48684); Cardiolipin Biosynthesis CL(a-13:0/i-22:0/i-17:0/i-16:0) (SMP48685); Cardiolipin Biosynthesis CL(a-13:0/i-22:0/i-17:0/i-17:0) (SMP48686); Cardiolipin Biosynthesis CL(a-13:0/i-22:0/i-17:0/i-18:0) (SMP48687); Cardiolipin Biosynthesis CL(a-13:0/i-22:0/i-17:0/i-19:0) (SMP48688); Cardiolipin Biosynthesis CL(a-13:0/i-22:0/i-17:0/i-20:0) (SMP48689); Cardiolipin Biosynthesis CL(a-13:0/i-22:0/i-17:0/i-21:0) (SMP48690); Cardiolipin Biosynthesis CL(a-13:0/i-22:0/i-17:0/i-22:0) (SMP48691); Cardiolipin Biosynthesis CL(a-13:0/i-22:0/i-17:0/i-24:0) (SMP48692); Cardiolipin Biosynthesis CL(a-13:0/i-22:0/i-18:0/18:2(9Z,11Z)) (SMP48693); Cardiolipin Biosynthesis CL(a-13:0/i-22:0/i-18:0/a-13:0) (SMP48694); Cardiolipin Biosynthesis CL(a-13:0/i-22:0/i-18:0/a-15:0) (SMP48695); Cardiolipin Biosynthesis CL(a-13:0/i-22:0/i-18:0/a-17:0) (SMP48696); Cardiolipin Biosynthesis CL(a-13:0/i-22:0/i-18:0/a-21:0) (SMP48697); Cardiolipin Biosynthesis CL(a-13:0/i-22:0/i-18:0/a-25:0) (SMP48698); Cardiolipin Biosynthesis CL(a-13:0/i-22:0/i-18:0/i-12:0) (SMP48699); Cardiolipin Biosynthesis CL(a-13:0/i-22:0/i-18:0/i-13:0) (SMP48700); Cardiolipin Biosynthesis CL(a-13:0/i-22:0/i-18:0/i-14:0) (SMP48701); Cardiolipin Biosynthesis CL(a-13:0/i-22:0/i-18:0/i-15:0) (SMP48702); Cardiolipin Biosynthesis CL(a-13:0/i-22:0/i-18:0/i-16:0) (SMP48703); Cardiolipin Biosynthesis CL(a-13:0/i-22:0/i-18:0/i-17:0) (SMP48704); Cardiolipin Biosynthesis CL(a-13:0/i-22:0/i-18:0/i-18:0) (SMP48705); Cardiolipin Biosynthesis CL(a-13:0/i-22:0/i-18:0/i-19:0) (SMP48706); Cardiolipin Biosynthesis CL(a-13:0/i-22:0/i-18:0/i-20:0) (SMP48707); Cardiolipin Biosynthesis CL(a-13:0/i-22:0/i-18:0/i-21:0) (SMP48708); Cardiolipin Biosynthesis CL(a-13:0/i-22:0/i-18:0/i-22:0) (SMP48709); Cardiolipin Biosynthesis CL(a-13:0/i-22:0/i-18:0/i-24:0) (SMP48710); Cardiolipin Biosynthesis CL(a-13:0/i-22:0/i-19:0/a-13:0) (SMP48711); Cardiolipin Biosynthesis CL(a-13:0/i-22:0/i-19:0/a-15:0) (SMP48712); Cardiolipin Biosynthesis CL(a-13:0/i-22:0/i-19:0/a-17:0) (SMP48713); Cardiolipin Biosynthesis CL(a-13:0/i-22:0/i-19:0/a-21:0) (SMP48714); Cardiolipin Biosynthesis CL(a-13:0/i-22:0/i-19:0/a-25:0) (SMP48715); Cardiolipin Biosynthesis CL(a-13:0/i-22:0/i-19:0/i-12:0) (SMP48716); Cardiolipin Biosynthesis CL(a-13:0/i-22:0/i-19:0/i-13:0) (SMP48717); Cardiolipin Biosynthesis CL(a-13:0/i-22:0/i-19:0/i-14:0) (SMP48718); Cardiolipin Biosynthesis CL(a-13:0/i-22:0/i-19:0/i-15:0) (SMP48719); Cardiolipin Biosynthesis CL(a-13:0/i-22:0/i-19:0/i-16:0) (SMP48720); Cardiolipin Biosynthesis CL(a-13:0/i-22:0/i-19:0/i-17:0) (SMP48721); Cardiolipin Biosynthesis CL(a-13:0/i-22:0/i-19:0/i-18:0) (SMP48722); Cardiolipin Biosynthesis CL(a-13:0/i-22:0/i-19:0/i-19:0) (SMP48723); Cardiolipin Biosynthesis CL(a-13:0/i-22:0/i-19:0/i-20:0) (SMP48724); Cardiolipin Biosynthesis CL(a-13:0/i-22:0/i-19:0/i-21:0) (SMP48725); Cardiolipin Biosynthesis CL(a-13:0/i-22:0/i-19:0/i-22:0) (SMP48726); Cardiolipin Biosynthesis CL(a-13:0/i-22:0/i-19:0/i-24:0) (SMP48727); Cardiolipin Biosynthesis CL(a-13:0/i-22:0/i-20:0/18:2(9Z,11Z)) (SMP48728); Cardiolipin Biosynthesis CL(a-13:0/i-22:0/i-20:0/a-13:0) (SMP48729); Cardiolipin Biosynthesis CL(a-13:0/i-22:0/i-20:0/a-15:0) (SMP48730); Cardiolipin Biosynthesis CL(a-13:0/i-22:0/i-20:0/a-17:0) (SMP48731); Cardiolipin Biosynthesis CL(a-13:0/i-22:0/i-20:0/a-21:0) (SMP48732); Cardiolipin Biosynthesis CL(a-13:0/i-22:0/i-20:0/a-25:0) (SMP48733); Cardiolipin Biosynthesis CL(a-13:0/i-22:0/i-20:0/i-12:0) (SMP48734); Cardiolipin Biosynthesis CL(a-13:0/i-22:0/i-20:0/i-13:0) (SMP48735); Cardiolipin Biosynthesis CL(a-13:0/i-22:0/i-20:0/i-14:0) (SMP48736); Cardiolipin Biosynthesis CL(a-13:0/i-22:0/i-20:0/i-15:0) (SMP48737); Cardiolipin Biosynthesis CL(a-13:0/i-22:0/i-20:0/i-16:0) (SMP48738); Cardiolipin Biosynthesis CL(a-13:0/i-22:0/i-20:0/i-17:0) (SMP48739); Cardiolipin Biosynthesis CL(a-13:0/i-22:0/i-20:0/i-18:0) (SMP48740); Cardiolipin Biosynthesis CL(a-13:0/i-22:0/i-20:0/i-19:0) (SMP48741); Cardiolipin Biosynthesis CL(a-13:0/i-22:0/i-20:0/i-20:0) (SMP48742); Cardiolipin Biosynthesis CL(a-13:0/i-22:0/i-20:0/i-21:0) (SMP48743); Cardiolipin Biosynthesis CL(a-13:0/i-22:0/i-20:0/i-22:0) (SMP48744); Cardiolipin Biosynthesis CL(a-13:0/i-22:0/i-20:0/i-24:0) (SMP48745); Cardiolipin Biosynthesis CL(a-13:0/i-22:0/i-21:0/18:2(9Z,11Z)) (SMP48746); Cardiolipin Biosynthesis CL(a-13:0/i-22:0/i-21:0/a-13:0) (SMP48747); Cardiolipin Biosynthesis CL(a-13:0/i-22:0/i-21:0/a-15:0) (SMP48748); Cardiolipin Biosynthesis CL(a-13:0/i-22:0/i-21:0/a-17:0) (SMP48749); Cardiolipin Biosynthesis CL(a-13:0/i-22:0/i-21:0/a-21:0) (SMP48750); Cardiolipin Biosynthesis CL(a-13:0/i-22:0/i-21:0/a-25:0) (SMP48751); Cardiolipin Biosynthesis CL(a-13:0/i-22:0/i-21:0/i-12:0) (SMP48752); Cardiolipin Biosynthesis CL(a-13:0/i-22:0/i-21:0/i-13:0) (SMP48753); Cardiolipin Biosynthesis CL(a-13:0/i-22:0/i-21:0/i-14:0) (SMP48754); Cardiolipin Biosynthesis CL(a-13:0/i-22:0/i-21:0/i-15:0) (SMP48755); Cardiolipin Biosynthesis CL(a-13:0/i-22:0/i-21:0/i-16:0) (SMP48756); Cardiolipin Biosynthesis CL(a-13:0/i-22:0/i-21:0/i-17:0) (SMP48757); Cardiolipin Biosynthesis CL(a-13:0/i-22:0/i-21:0/i-18:0) (SMP48758); Cardiolipin Biosynthesis CL(a-13:0/i-22:0/i-21:0/i-19:0) (SMP48759); Cardiolipin Biosynthesis CL(a-13:0/i-22:0/i-21:0/i-20:0) (SMP48760); Cardiolipin Biosynthesis CL(a-13:0/i-22:0/i-21:0/i-21:0) (SMP48761); Cardiolipin Biosynthesis CL(a-13:0/i-22:0/i-21:0/i-22:0) (SMP48762); Cardiolipin Biosynthesis CL(a-13:0/i-22:0/i-21:0/i-24:0) (SMP48763); Cardiolipin Biosynthesis CL(a-13:0/i-22:0/i-22:0/18:2(9Z,11Z)) (SMP48764); Cardiolipin Biosynthesis CL(a-13:0/i-22:0/i-22:0/a-13:0) (SMP48765); Cardiolipin Biosynthesis CL(a-13:0/i-22:0/i-22:0/a-15:0) (SMP48766); Cardiolipin Biosynthesis CL(a-13:0/i-22:0/i-22:0/a-17:0) (SMP48767); Cardiolipin Biosynthesis CL(a-13:0/i-22:0/i-22:0/a-21:0) (SMP48768); Cardiolipin Biosynthesis CL(a-13:0/i-22:0/i-22:0/a-25:0) (SMP48769); Cardiolipin Biosynthesis CL(a-13:0/i-22:0/i-22:0/i-12:0) (SMP48770); Cardiolipin Biosynthesis CL(a-13:0/i-22:0/i-22:0/i-13:0) (SMP48771); Cardiolipin Biosynthesis CL(a-13:0/i-22:0/i-22:0/i-14:0) (SMP48772); Cardiolipin Biosynthesis CL(a-13:0/i-22:0/i-22:0/i-15:0) (SMP48773); Cardiolipin Biosynthesis CL(a-13:0/i-22:0/i-22:0/i-16:0) (SMP48774); Cardiolipin Biosynthesis CL(a-13:0/i-22:0/i-22:0/i-17:0) (SMP48775); Cardiolipin Biosynthesis CL(a-13:0/i-22:0/i-22:0/i-18:0) (SMP48776); Cardiolipin Biosynthesis CL(a-13:0/i-22:0/i-22:0/i-19:0) (SMP48777); Cardiolipin Biosynthesis CL(a-13:0/i-22:0/i-22:0/i-20:0) (SMP48778); Cardiolipin Biosynthesis CL(a-13:0/i-22:0/i-22:0/i-21:0) (SMP48779); Cardiolipin Biosynthesis CL(a-13:0/i-22:0/i-22:0/i-22:0) (SMP48780); Cardiolipin Biosynthesis CL(a-13:0/i-22:0/i-22:0/i-24:0) (SMP48781); Cardiolipin Biosynthesis CL(a-13:0/i-22:0/i-24:0/18:2(9Z,11Z)) (SMP48782); Cardiolipin Biosynthesis CL(a-13:0/i-22:0/i-24:0/a-13:0) (SMP48783); Cardiolipin Biosynthesis CL(a-13:0/i-22:0/i-24:0/a-15:0) (SMP48784); Cardiolipin Biosynthesis CL(a-13:0/i-22:0/i-24:0/a-17:0) (SMP48785); Cardiolipin Biosynthesis CL(a-13:0/i-22:0/i-24:0/a-21:0) (SMP48786); Cardiolipin Biosynthesis CL(a-13:0/i-22:0/i-24:0/a-25:0) (SMP48787); Cardiolipin Biosynthesis CL(a-13:0/i-22:0/i-24:0/i-12:0) (SMP48788); Cardiolipin Biosynthesis CL(a-13:0/i-22:0/i-24:0/i-13:0) (SMP48789); Cardiolipin Biosynthesis CL(a-13:0/i-22:0/i-24:0/i-14:0) (SMP48790); Cardiolipin Biosynthesis CL(a-13:0/i-22:0/i-24:0/i-15:0) (SMP48791); Cardiolipin Biosynthesis CL(a-13:0/i-22:0/i-24:0/i-16:0) (SMP48792); Cardiolipin Biosynthesis CL(a-13:0/i-22:0/i-24:0/i-17:0) (SMP48793); Cardiolipin Biosynthesis CL(a-13:0/i-22:0/i-24:0/i-18:0) (SMP48794); Cardiolipin Biosynthesis CL(a-13:0/i-22:0/i-24:0/i-19:0) (SMP48795); Cardiolipin Biosynthesis CL(a-13:0/i-22:0/i-24:0/i-20:0) (SMP48796); Cardiolipin Biosynthesis CL(a-13:0/i-22:0/i-24:0/i-21:0) (SMP48797); Cardiolipin Biosynthesis CL(a-13:0/i-22:0/i-24:0/i-22:0) (SMP48798); Cardiolipin Biosynthesis CL(a-13:0/i-22:0/i-24:0/i-24:0) (SMP48799); Cardiolipin Biosynthesis CL(a-13:0/i-24:0/18:2(9Z,11Z)/18:2(9Z,11Z)) (SMP48800); Cardiolipin Biosynthesis CL(a-13:0/i-24:0/18:2(9Z,11Z)/a-13:0) (SMP48801); Cardiolipin Biosynthesis CL(a-13:0/i-24:0/18:2(9Z,11Z)/a-15:0) (SMP48802); Cardiolipin Biosynthesis CL(a-13:0/i-24:0/18:2(9Z,11Z)/a-17:0) (SMP48803)

Protein: Glycerol-3-phosphate acyltransferase 1, mitochondrial (gene GPAM, UniProt Q9HCL2, HMDBP00838, locus 10q25.2); also called GPAT-1 (part 32 of 163)